Glutamate Metabolism in Klebsiella pneumoniae subsp. pneumoniae MGH 78578
Subsystem of iYL1228 (lolmomarchal/BMI_206_project), a genome-scale metabolic model of Klebsiella pneumoniae subsp. pneumoniae MGH 78578. It holds 5 reactions and 7 genes.

reaction | equation | compartment | EC | gene rule | PMID
glutaminase | L-Glutamine + H2O -> L-Glutamate + Ammonium | cytoplasm | - | KPN_02328 or KPN_01636 | -
glutamate dehydrogenase (NAD) | L-Glutamate + H2O + NAD+ <-> 2-Oxoglutarate + H+ + NADH + Ammonium | cytoplasm | - | KPN_01210 or KPN_01492 | -
glutamate dehydrogenase (NADP) | L-Glutamate + H2O + NADP+ <-> 2-Oxoglutarate + H+ + NADPH + Ammonium | cytoplasm | - | KPN_01210 or KPN_01492 | -
glutamate synthase (NADPH) | 2-Oxoglutarate + L-Glutamine + H+ + NADPH -> 2 L-Glutamate + NADP+ | cytoplasm | - | KPN_03624 and KPN_03625 | -
glutaminase | L-Glutamine + H2O -> L-Glutamate + Ammonium | periplasm | - | KPN_01165 | -